One subsystem of MegaModel for ASV10593 from 2 GCFs (ModelSEED/ProjectNotebooks), a genome-scale metabolic model of an organism or community that the file does not name: 22 reactions and 39 genes.
The model file names no subsystems; reactions are grouped by the subsystem or pathway that their identifiers have in BiGG, VMH, KEGG or MetaCyc, so a group may be only a fragment of its pathway.

reaction | equation | compartment | EC | gene rule | PMID
6-phospho-beta-glucosidase | Salicin 6-phosphate + H2O -> 2-(Hydroxymethyl)phenol + D-Glucose 6-phosphate | cytosol | 3.2.1.86 | WP_016897350.1 or WP_016897787.1 or WP_016898093.1 or Y15_RS0107765 or Y15_RS0101810 or Y15_RS0107760 or Y15_RS0107820 or Y15_RS0105360 or Y15_RS0109425 | -
Glucose-6-Phosphate Isomerase | D-Glucose 6-phosphate <-> D-Fructose 6-phosphate | cytosol | 5.3.1.9 | 1175629.3.1266_27.peg | -
beta-D-Glucose 6-phosphate ketol-isomerase | beta-D-glucose 6-phosphate <-> D-Fructose 6-phosphate | cytosol | 5.3.1.9 | Y15_RS0106655 or WP_016897568.1 | -
Phosphofructokinase | ATP + D-Fructose 6-phosphate -> ADP + D-Fructose 1,6-bisphosphate + H+ | cytosol | 2.7.1.11 | 1175629.3.1308_22.peg | -
Fructose-Bisphosphate Aldolase | D-Fructose 1,6-bisphosphate <-> Glyceraldehyde 3-phosphate + Dihydroxyacetone phosphate | cytosol | 4.1.2.13 | 1175629.3.1533_5.peg or 1175629.3.1717_5.peg or 1175629.3.260_4.peg or 1175629.3.5_4.peg | -
Triose-Phosphate Isomerase | Dihydroxyacetone phosphate <-> Glyceraldehyde 3-phosphate | cytosol | 5.3.1.1 | 1175629.3.1145_45.peg | -
Glyceraldehyde-3-Phosphate Dehydrogenase | Glyceraldehyde 3-phosphate + NAD+ + phosphate <-> 3-Phospho-D-glyceroyl phosphate + H+ + NADH | cytosol | 1.2.1.12, 1.2.1.59 | 1175629.3.1147_11.peg | -
Phosphoglycerate Kinase | 3-Phospho-D-glycerate + ATP <-> 3-Phospho-D-glyceroyl phosphate + ADP | cytosol | 2.7.2.3 | 1175629.3.1146_30.peg | -
Fructose-Bisphosphatase | D-Fructose 1,6-bisphosphate + H2O -> D-Fructose 6-phosphate + phosphate | cytosol | 3.1.3.11 | 1175629.3.1132_9.peg | -
Arbutin 6-phosphate glucohydrolase | Arbutin 6-phosphate + H2O -> beta-D-glucose 6-phosphate + Hydroquinone | cytosol | 3.2.1.86 | Y15_RS0109425 or Y15_RS0107820 or Y15_RS0105360 or Y15_RS0107760 or Y15_RS0101810 or WP_016898093.1 or Y15_RS0107765 or WP_016897787.1 or WP_016897350.1 or WP_016897350.1 or Y15_RS0107760 or Y15_RS0101810 or WP_016898093.1 or Y15_RS0107765 or WP_016897787.1 or Y15_RS0107820 or Y15_RS0105360 or Y15_RS0109425 | -
Enolase | D-Glycerate 2-phosphate <-> H2O + Phosphoenolpyruvate | cytosol | 4.2.1.11 | 1175629.3.1143_3.peg | -
Pyruvate Kinase | ADP + H+ + Phosphoenolpyruvate -> ATP + Pyruvate | cytosol | 2.7.1.40 | 1175629.3.1307_36.peg | -
L-Lactate Dehydrogenase | L-lactate + NAD+ <-> H+ + NADH + Pyruvate | cytosol | 1.1.1.27 | WP_016896535.1 or Y15_RS0105395 or Y15_RS0101000 or WP_016896535.1 or Y15_RS0105395 or Y15_RS0101000 | -
glycine-cleavage complex | Dihydrolipolprotein + NAD+ -> Lipoylprotein + H+ + NADH | cytosol | 1.8.1.4 | (Y15_RS0103625 and unknown genes and Y15_RS0103625) | -
glycogen synthase (ADPGlc) | ADP alpha-D-glucoside(2-) -> ADP + Glycogen + H+ | cytosol | 2.4.1.21 | Y15_RS0103760 | -
glycogen phosphorylase | Glycogen + phosphate -> D-Glucose 1-phosphate | cytosol | - | WP_016898057.1 or Y15_RS0109245 | -
glucose-1-phosphate adenylyltransferase | ATP + D-Glucose 1-phosphate + H+ -> ADP alpha-D-glucoside(2-) + Diphosphate | cytosol | 2.7.7.27 | Y15_RS0103755 and (WP_016897053.1 or Y15_RS0103750) | -
Hexokinase (D-Glucose:ATP) | ATP + D-glucose -> ADP + D-Glucose 6-phosphate + H+ | cytosol | 2.7.1.1, 2.7.1.2 | WP_016896890.1 or Y15_RS0102905 | -
ATPD-glucose 6-phosphotransferase | beta D-glucose + ATP -> ADP + beta-D-glucose 6-phosphate + H+ | cytosol | 2.7.1.1 | WP_016896890.1 or Y15_RS0102905 | -
pyruvate dehydrogenase (dihydrolipoamide dehydrogenase) | dihydrolipoamide + NAD+ -> H+ + lipoamide + NADH | cytosol | 1.8.1.4 | Y15_RS0101960 or Y15_RS0101540 | -
Phosphoglycerate Mutase | D-Glycerate 2-phosphate <-> 3-Phospho-D-glycerate | cytosol | 5.4.2.1, 5.4.2.11, 5.4.2.12 | 1175629.3.12_33.peg | -
D-Glyceraldehyde:NAD+ Oxidoreductase Ec:1.2.1.3 | D-Glyceraldehyde + H2O + NAD+ <-> D-glycerate + 2 H+ + NADH | cytosol | 1.2.1.3 | Y15_RS0102665 | -

Subsystem: Glycolysis / Gluconeogenesis